Peptidoglycan biosynthesis in Levilactobacillus brevis AG48
Subsystem of Lactobacillus brevis AG48 (Tjmoutinho/Lactobacillus), a genome-scale metabolic model of Levilactobacillus brevis AG48. It holds 7 reactions and 4 genes.
The model file names no subsystems; reactions are grouped by the subsystem or pathway that their identifiers have in BiGG, VMH, KEGG or MetaCyc, so a group may be only a fragment of its pathway.

1. UDP-N-acetylmuramoyl-L-alanyl-D-glutamate:L-lysine gamma-ligase (ADP-forming) (rxn02009_c), EC 6.3.2.7
   ATP + L-Lysine + UDP-N-acetylmuramoyl-L-alanyl-D-glutamate <-> ADP + Phosphate + H+ + UDP-N-acetylmuramoyl-L-alanyl-D-glutamyl-L-lysine  (cytosol)
   Genes: 1384064_._3_._peg_._302

2. Undecaprenyl-diphosphate phosphohydrolase (rxn03901_c), EC 3.6.1.27
   H2O + Bactoprenyl diphosphate -> Phosphate + 2 H+ + Undecaprenylphosphate  (cytosol)

3. UDPMurAc(oyl-L-Ala-D-gamma-Glu-L-Lys-D-Ala-D-Ala):undecaprenyl-phosphate phospho-N-acetylmuramoyl-pentapeptide-transferase (rxn03903_c), EC 2.7.8.13
   Undecaprenylphosphate + UDPMurAc(oyl-L-Ala-D-gamma-Glu-L-Lys-D-Ala-D-Ala) <-> UMP + MurAc(oyl-L-Ala-D-gamma-Glu-L-Lys-D-Ala-D-Ala)-diphospho- undecaprenol  (cytosol)
   Genes: 1384064_._3_._peg_._2056

4. UDP-N-acetylmuramoyl-L-alanyl-gamma-D-glutamyl-meso-2,6-diaminopimeloyl-D-alanyl-D-alanine:undecaprenyl-phosphate phospho-N-acetylmuramoyl-pentapeptide-transferase (rxn03904_c), EC 2.7.8.13
   Undecaprenylphosphate + UDP-N-acetylmuramoyl-L-alanyl-D-glutamyl-6-carboxy-L-lysyl-D-alanyl- D-alanine <-> UMP + Undecaprenyl-diphospho-N-acetylmuramoyl-L-alanyl-D-glutamyl-meso-2-6-diaminopimeloyl-D-alanyl-D-alanine  (cytosol)
   Genes: 1384064_._3_._peg_._2056

5. UDP-N-acetyl-D-glucosamine:undecaprenyl-diphospho-N-acetylmuramoyl-L-alanyl-gamma-D-glutamyl-meso-2,6-diaminopimeloyl-D-alanyl-D-alanine 4-beta-N-acetylglucosaminlytransferase (rxn03408_c), EC 2.4.1.227
   UDP-N-acetylglucosamine + Undecaprenyl-diphospho-N-acetylmuramoyl-L-alanyl-D-glutamyl-meso-2-6-diaminopimeloyl-D-alanyl-D-alanine <-> UDP + Undecaprenyl-diphospho-N-acetylmuramoyl--N-acetylglucosamine-L-ala-D-glu-meso-2-6-diaminopimeloyl-D-ala-D-ala  (cytosol)
   Genes: 1384064_._3_._peg_._2058

6. UDP-N-acetyl-D-glucosamine:N-acetyl-alpha-D-muramyl(oyl-L-Ala-gamma-D-Glu-L-Lys-D-Ala-D-Ala)-diphosphoundecaprenol 4-beta-N-acetylglucosaminlytransferase (rxn03933_c), EC 2.4.1.227
   UDP-N-acetylglucosamine + MurAc(oyl-L-Ala-D-gamma-Glu-L-Lys-D-Ala-D-Ala)-diphospho- undecaprenol <-> UDP + Undecaprenyl-diphospho-N-acetylmuramoyl-(N-acetylglucosamine)-L-alanyl-gamma-D-glutamyl-L-lysyl-D-alanyl-D-alanine  (cytosol)
   Genes: 1384064_._3_._peg_._2058

7. Undecaprenyl-diphospho-N-acetylmuramoyl-(N-acetylglucosamine)-L-alanyl-gamma-D-glutamyl-L-lysyl-D-alanyl-D-alanine:ammonia ligase (ADP-forming) (rxn03407_c), EC 6.3.5.-
   ATP + NH3 + Undecaprenyl-diphospho-N-acetylmuramoyl-(N-acetylglucosamine)-L-alanyl-gamma-D-glutamyl-L-lysyl-D-alanyl-D-alanine -> ADP + Phosphate + H+ + Undecaprenyl-diphospho-N-acetylmuramoyl-(N-acetylglucosamine)-L-alanyl-D-isoglutaminyl-L-lysyl-D-alanyl-D-alanine  (cytosol)
   Genes: 1384064_._3_._peg_._293